One subsystem of AGORA2 Staphylococcus aureus M0029, a genome-scale metabolic model of Staphylococcus aureus M0029, version 2.01: 24 reactions and 25 genes.

1. 5-deoxyadenosine nuclosidase
   5-Deoxyadenosine + H2O => 5-deoxyribose + Adenine  (cytosol)

2. acetylornithine transaminase, EC 2.6.1.11
   N(2)-acetyl-L-ornithine + 2-Oxoglutarate <=> 2-acetamido-5-oxopentanoate + L-glutamate  (cytosol)
   Genes: 1157005.3.2374_7.peg

3. ornithine transacetylase, EC 2.3.1.35
   N(2)-acetyl-L-ornithine + L-glutamate <=> N-acetyl-L-glutamate(2-) + Ornithine  (cytosol)
   Genes: 1157005.3.1459_17.peg

4. acetylglutamate kinase, EC 2.7.2.8
   N-acetyl-L-glutamate(2-) + ATP => N-acetyl-L-gamma-glutamyl phosphate(3-) + ADP  (cytosol)
   Genes: 1157005.3.2373_19_1.peg

5. ornithine transaminase, EC 2.6.1.13
   2-Oxoglutarate + Ornithine => L-Glutamate 5-semialdehyde + L-glutamate  (cytosol)
   Genes: SWE_RS16085

6. Adenosylmethionine Decarboxylase, EC 4.1.1.50
   S-Adenosyl-L-methionine + H+ => S-Adenosylmethioninamine + CO2  (cytosol)

7. allophanate hydrolase, EC 3.5.1.54
   Allophanate + H2O + 3 H+ => 2 CO2 + 2 Ammonium  (cytosol)
   Genes: (SWE_RS05135 or SWE_RS09390) and (SWE_RS09395 or SWE_RS05130)

8. amidase, EC 3.5.1.4
   4-Guanidinobutanamide + H2O => 4-Guanidinobutanoate + Ammonium  (cytosol)
   Genes: SWE_RS11525

9. amidase, EC 3.5.1.4
   H2O + 2-Phenylacetamide => Ammonium + phenylacetate  (cytosol)
   Genes: SWE_RS11525

10. amidase, EC 3.5.1.4
   Acetamide + H2O => Acetate + Ammonium  (cytosol)
   Genes: SWE_RS11525

11. amidase, EC 3.5.1.4
   Acrylamide + H2O => acrylate + Ammonium  (cytosol)
   Genes: SWE_RS11525

12. Arginine deiminase, EC 3.5.3.6
   L-arginine + H2O => L-citrulline + Ammonium  (cytosol)
   Genes: SWE_RS14840

13. arginine decarboxylase, EC 4.1.1.19
   L-arginine + H+ => agmatinium(2+) + CO2  (cytosol)
   Genes: SWE_RS17415

14. agmatinase, EC 3.5.3.11
   agmatinium(2+) + H2O => Putrescine + Urea  (cytosol)

15. urease, EC 3.5.1.5
   H2O + 2 H+ + Urea => CO2 + 2 Ammonium  (cytosol)
   Genes: (SWE_RS13140 and SWE_RS13135 and SWE_RS13130) or (SWE_RS13145 and SWE_RS13160 and SWE_RS13155 and SWE_RS13150)

16. Carbamate kinase, EC 2.7.2.2
   ATP + CO2 + Ammonium <=> ADP + Carbamoyl phosphate + 2 H+  (cytosol)
   Genes: SWE_RS14825 or SWE_RS07230

17. L-Erythro-4-Hydroxyglutamate:2-Oxoglutarate Aminotransferase, EC 2.6.1.1
   2-Oxoglutarate + erythro-4-hydroxy-L-glutamate(1-) => 4-hydroxy-2-oxoglutarate(2-) + L-glutamate  (cytosol)
   Genes: SWE_RS11165

18. methylthioadenosine nucleosidase, EC 3.2.2.16
   5-Methylthioadenosine + H2O => 5-Methylthio-D-ribose + Adenine  (cytosol)
   Genes: SWE_RS09350 and SWE_RS09350

19. Nitric Oxide Synthase (Intermediate Forming), EC 1.14.13.39
   L-arginine + H+ + NADPH + O2 => H2O + NADP+ + N-(omega)-Hydroxyarginine  (cytosol)
   Genes: SWE_RS11060

20. N-(omega)-Hydroxyarginine,NADPH:oxygen oxidoreductase (nitric-oxide-forming), EC 1.14.13.165
   NADPH + 2 N-(omega)-Hydroxyarginine + 2 O2 => 2 L-citrulline + 2 H2O + H+ + NADP+ + 2 Nitric oxide  (cytosol)
   Genes: SWE_RS11060

21. L-ProlineNADP+ 5-oxidoreductase, EC 1.5.1.2
   NADP+ + L-proline <=> 1-Pyrroline-5-carboxylate + 2 H+ + NADPH  (cytosol)
   Genes: SWE_RS08885

22. L-ProlineNAD+ 5-Oxidoreductase, EC 1.5.1.2, 1.5.99.8
   NAD+ + L-proline => 1-Pyrroline-5-carboxylate + 2 H+ + NADH  (cytosol)
   Genes: SWE_RS08885

23. Proline Dehydrogenase, EC 1.5.-.-, 1.5.99.8
   FAD + L-proline => 1-Pyrroline-5-carboxylate + FADH2 + H+  (cytosol)
   Genes: SWE_RS10140

24. Proline dehydrogenase (trans-4-Hydroxy-L-proline), EC 1.5.99.8
   trans-4-hydroxy-L-proline + FAD <=> L-1-Pyrroline-3-hydroxy-5-carboxylate + FADH2 + H+  (cytosol)
   Genes: SWE_RS10140

Genes: 1157005.3.2373_19_1.peg, 1157005.3.2374_7.peg, SWE_RS05135, SWE_RS09390, SWE_RS09395, SWE_RS05130, SWE_RS11525, SWE_RS14840, SWE_RS17415, SWE_RS14825, SWE_RS07230, SWE_RS11165, SWE_RS09350, SWE_RS11060, SWE_RS16085, 1157005.3.1459_17.peg, SWE_RS08885, SWE_RS10140, SWE_RS13140, SWE_RS13135, SWE_RS13130, SWE_RS13145, SWE_RS13160, SWE_RS13155, SWE_RS13150

Subsystem: Arginine and proline metabolism